One subsystem of AGORA2 Escherichia coli P0305260 1, a genome-scale metabolic model of Escherichia coli P0305260 1, version 2.01: 8 reactions and 10 genes.

1. Adenosine phosphosulfate reductase (Menaquinol), EC 1.8.4.8
   Menaquinol 8 + Phosphoadenosine phosphosulfate -> 2 H+ + Menaquinone 8 + adenosine 3,5-bismonophosphate(4-) + Sulfite  (cytosol)
   Genes: 1125644.3.2807_12.peg

2. sulfite reductase (NADPH2), EC 1.8.1.2
   5 H+ + 3 NADPH + Sulfite -> 3 H2O + Hydrogen sulfide + 3 NADP+  (cytosol)
   Genes: 1125644.3.2808_14.peg or 1125644.3.2809_15.peg

3. Thiosulfate Sulfurtransferase, EC 2.8.1.1
   hydrogen cyanide + thiosulfate(2-) <-> H+ + Sulfite + thiocyanate  (cytosol)
   Genes: ECP03052601_RS17680

4. Sulfate adenyltransferase, EC 2.7.7.4
   ATP + GTP + H2O + sulfate -> 5-adenylyl sulfate(2-) + GDP + phosphate + Diphosphate  (cytosol)
   Genes: ECP03052601_RS14330 and ECP03052601_RS14325

5. Taurine dioxygenase, EC 1.14.11.17
   2-Oxoglutarate + O2 + Taurine -> Aminoacetaldehyde + CO2 + H+ + Sulfite + Succinate  (cytosol)
   Genes: ECP03052601_RS01315

6. FMN-dependent monooxygenase taurine
   Reduced FMN + O2 + Taurine -> Aminoacetaldehyde + FMN + H2O + H+ + Sulfite  (cytosol)
   Genes: ECP03052601_RS04685

7. AMP,sulfite:thioredoxin-disulfide oxidoreductase(adenosine-5-phosphosulfate-forming), EC 1.8.4.10
   H2O + Phosphoadenosine phosphosulfate + Reduced thioredoxin -> AMP + 2 H+ + phosphate + Sulfite + Oxidized thioredoxin  (cytosol)
   Genes: ECP03052601_RS14380 and unknown gene

8. Thioredoxin reductase (EC 1.8.1.9)
   H+ + NADPH + Oxidized thioredoxin <-> NADP+ + Reduced thioredoxin  (cytosol)
   Genes: ECP03052601_RS04445

Subsystem: Sulfur metabolism